One subsystem of KBase model GCF_000017545.1, a genome-scale metabolic model of Fervidobacterium nodosum Rt17-B1: 49 reactions and 31 genes.
The model file names no subsystems; reactions are grouped by the subsystem or pathway that their identifiers have in BiGG, VMH, KEGG or MetaCyc, so a group may be only a fragment of its pathway.

- H2O [cytosol] + ATP [cytosol] + Pb [cytosol] -> ADP [cytosol] + Phosphate [cytosol] + H+ [cytosol] + Pb [extracellular space]. Lead (Pb+2) ABC transporter, encoded by FNOD_RS07050.
- H2O [cytosol] + ATP [cytosol] + L-alanylglycine [extracellular space] -> ADP [cytosol] + Phosphate [cytosol] + H+ [cytosol] + L-alanylglycine [cytosol]. oligopeptide-transporting ATPase (EC 3.6.3.23, 3.A.1.5.-), encoded by (FNOD_RS01000 and FNOD_RS06140 and FNOD_RS08155) or (FNOD_RS01010 and FNOD_RS08135) or (FNOD_RS01005 and FNOD_RS08160) or (FNOD_RS08150 and FNOD_RS06120).
- H2O [cytosol] + ATP [cytosol] + ala-L-Thr-L [extracellular space] -> ADP [cytosol] + Phosphate [cytosol] + H+ [cytosol] + ala-L-Thr-L [cytosol]. Dipeptide transport via ABC system (ala-thr) (EC 3.A.1.5.-), encoded by (FNOD_RS01000 and FNOD_RS06140 and FNOD_RS08155) or (FNOD_RS01010 and FNOD_RS08135) or (FNOD_RS01005 and FNOD_RS08160) or (FNOD_RS08150 and FNOD_RS06120).
- PPi [cytosol] + H+ [cytosol] -> PPi [extracellular space] + H+ [extracellular space]. phosphate ABC transporter permease protein, encoded by FNOD_RS02540 and FNOD_RS04560.
- H2O [cytosol] + ATP [cytosol] + ala-L-glu-L [extracellular space] -> ADP [cytosol] + Phosphate [cytosol] + H+ [cytosol] + ala-L-glu-L [cytosol]. Dipeptide transport via ABC system (ala-glu) (EC 3.A.1.5.-), encoded by (FNOD_RS01000 and FNOD_RS06140 and FNOD_RS08155) or (FNOD_RS01010 and FNOD_RS08135) or (FNOD_RS01005 and FNOD_RS08160) or (FNOD_RS08150 and FNOD_RS06120).
- H2O [cytosol] + ATP [cytosol] + LACT [extracellular space] -> ADP [cytosol] + Phosphate [cytosol] + H+ [cytosol] + LACT [cytosol]. ATP phosphohydrolase (disaccharide-importing) (EC 3.6.3.18), encoded by FNOD_RS01505.
- H+ [extracellular space] + chromate [cytosol] <-> H+ [cytosol] + chromate [extracellular space]. chromate transport out via proton antiport (EC 2.A.51.-.-), encoded by FNOD_RS01840 and FNOD_RS01835.
- H2O [cytosol] + ATP [cytosol] + Cys-Gly [extracellular space] -> ADP [cytosol] + Phosphate [cytosol] + H+ [cytosol] + Cys-Gly [cytosol]. oligopeptide-transporting ATPase (EC 3.6.3.23, 3.A.1.5.-), encoded by (FNOD_RS01000 and FNOD_RS06140 and FNOD_RS08155) or (FNOD_RS01010 and FNOD_RS08135) or (FNOD_RS01005 and FNOD_RS08160) or (FNOD_RS08150 and FNOD_RS06120).
- H2O [cytosol] + ATP [cytosol] + hexanesulfonate [extracellular space] -> ADP [cytosol] + Phosphate [cytosol] + H+ [cytosol] + hexanesulfonate [cytosol]. hexanesulfonate transport via ABC system, encoded by FNOD_RS01255.
- H2O [cytosol] + ATP [cytosol] + Gly-Met [extracellular space] -> ADP [cytosol] + Phosphate [cytosol] + H+ [cytosol] + Gly-Met [cytosol]. oligopeptide-transporting ATPase (EC 3.6.3.23, 3.A.1.5.-), encoded by (FNOD_RS01000 and FNOD_RS06140 and FNOD_RS08155) or (FNOD_RS01010 and FNOD_RS08135) or (FNOD_RS01005 and FNOD_RS08160) or (FNOD_RS08150 and FNOD_RS06120).
- H2O [cytosol] + ATP [cytosol] + ala-L-asp-L [extracellular space] -> ADP [cytosol] + Phosphate [cytosol] + H+ [cytosol] + ala-L-asp-L [cytosol]. oligopeptide-transporting ATPase (EC 3.6.3.23, 3.A.1.5.-), encoded by (FNOD_RS01000 and FNOD_RS06140 and FNOD_RS08155) or (FNOD_RS01010 and FNOD_RS08135) or (FNOD_RS01005 and FNOD_RS08160) or (FNOD_RS08150 and FNOD_RS06120).
- H2O [cytosol] + ATP [cytosol] + Gly-Phe [extracellular space] -> ADP [cytosol] + Phosphate [cytosol] + H+ [cytosol] + Gly-Phe [cytosol]. Gly-Phe ABC transporters (EC 3.A.1.5.-), encoded by (FNOD_RS01000 and FNOD_RS06140 and FNOD_RS08155) or (FNOD_RS01010 and FNOD_RS08135) or (FNOD_RS01005 and FNOD_RS08160) or (FNOD_RS08150 and FNOD_RS06120).
- H2O [cytosol] + ATP [cytosol] + Gly-Cys [extracellular space] -> ADP [cytosol] + Phosphate [cytosol] + H+ [cytosol] + Gly-Cys [cytosol]. Gly-Cys ABC transporters (EC 3.A.1.5.-), encoded by (FNOD_RS01000 and FNOD_RS06140 and FNOD_RS08155) or (FNOD_RS01010 and FNOD_RS08135) or (FNOD_RS01005 and FNOD_RS08160) or (FNOD_RS08150 and FNOD_RS06120).
- H2O [cytosol] + ATP [cytosol] + Gly-Gln [extracellular space] -> ADP [cytosol] + Phosphate [cytosol] + H+ [cytosol] + Gly-Gln [cytosol]. oligopeptide-transporting ATPase (EC 3.6.3.23, 3.A.1.5.-), encoded by (FNOD_RS01000 and FNOD_RS06140 and FNOD_RS08155) or (FNOD_RS01010 and FNOD_RS08135) or (FNOD_RS01005 and FNOD_RS08160) or (FNOD_RS08150 and FNOD_RS06120).
- H+ [extracellular space] + Riboflavin [extracellular space] <-> H+ [cytosol] + Riboflavin [cytosol]. riboflavin transport in via proton symport, encoded by FNOD_RS02255.
- H2O [cytosol] + ATP [cytosol] + Vitamin B12r [extracellular space] -> ADP [cytosol] + Phosphate [cytosol] + H+ [cytosol] + Vitamin B12r [cytosol]. ATP phosphohydrolase (vitamin B12-importing) (EC 3.6.3.33), encoded by FNOD_RS01325 and FNOD_RS05710 and FNOD_RS01320.
- H2O [cytosol] + ATP [cytosol] + Mg [extracellular space] -> ADP [cytosol] + Phosphate [cytosol] + H+ [cytosol] + Mg [cytosol]. Mg2+-importing ATPase (EC 3.6.3.2, 7.2.2.m), no gene assigned.
- H2O [cytosol] + ATP [cytosol] + Thyminose [extracellular space] -> ADP [cytosol] + Phosphate [cytosol] + H+ [cytosol] + Thyminose [cytosol]. monosaccharide-transporting ATPase (EC 3.6.3.17), encoded by FNOD_RS00285.
- Arsenate [cytosol] -> Arsenate [extracellular space]. Arsenate transporter, encoded by FNOD_RS01810 and FNOD_RS02460 and FNOD_RS01815.
- Phosphate [cytosol] + H+ [cytosol] -> Phosphate [extracellular space] + H+ [extracellular space]. Inorganic phosphate transporter (EC 2.A.20.-.-), encoded by FNOD_RS02540 and FNOD_RS04560.
- Zn2+ [cytosol] + H+ [extracellular space] + K+ [extracellular space] <-> Zn2+ [extracellular space] + H+ [cytosol] + K+ [cytosol]. ZN2t4, encoded by FNOD_RS03990.
- H2O [cytosol] + ATP [cytosol] + Gly-Tyr [extracellular space] -> ADP [cytosol] + Phosphate [cytosol] + H+ [cytosol] + Gly-Tyr [cytosol]. Gly-Try ABC transporters (EC 3.A.1.5.-), encoded by (FNOD_RS01000 and FNOD_RS06140 and FNOD_RS08155) or (FNOD_RS01010 and FNOD_RS08135) or (FNOD_RS01005 and FNOD_RS08160) or (FNOD_RS08150 and FNOD_RS06120).
- H+ [cytosol] + Na+ [extracellular space] <-> H+ [extracellular space] + Na+ [cytosol]. Proton sodium antiport, encoded by FNOD_RS09060 or FNOD_RS01150 or FNOD_RS01150.
- H2O [cytosol] + ATP [cytosol] + Ala-Leu [extracellular space] -> ADP [cytosol] + Phosphate [cytosol] + H+ [cytosol] + Ala-Leu [cytosol]. oligopeptide-transporting ATPase (EC 3.6.3.23, 3.A.1.5.-), encoded by (FNOD_RS01000 and FNOD_RS06140 and FNOD_RS08155) or (FNOD_RS01010 and FNOD_RS08135) or (FNOD_RS01005 and FNOD_RS08160) or (FNOD_RS08150 and FNOD_RS06120).
- H2O [cytosol] + ATP [cytosol] + Nitrate [extracellular space] -> ADP [cytosol] + Phosphate [cytosol] + H+ [cytosol] + Nitrate [cytosol]. nitrate-transporting ATPase (EC 3.6.3.26, 7.3.2.e), encoded by FNOD_RS01260.
- H+ [extracellular space] + K+ [extracellular space] + Cd2+ [cytosol] <-> H+ [cytosol] + K+ [cytosol] + Cd2+ [extracellular space]. cadminum transport out via antiport, encoded by FNOD_RS03990.
- H2O [cytosol] + ATP [cytosol] + L-Cysteate [extracellular space] -> ADP [cytosol] + Phosphate [cytosol] + H+ [cytosol] + L-Cysteate [cytosol]. cysteate transport via ABC system, encoded by FNOD_RS01255.
- H2O [cytosol] + ATP [cytosol] + gly-asp-L [extracellular space] -> ADP [cytosol] + Phosphate [cytosol] + H+ [cytosol] + gly-asp-L [cytosol]. oligopeptide-transporting ATPase (EC 3.6.3.23), encoded by (FNOD_RS01000 and FNOD_RS06140 and FNOD_RS08155) or (FNOD_RS01010 and FNOD_RS08135) or (FNOD_RS01005 and FNOD_RS08160) or (FNOD_RS08150 and FNOD_RS06120).
- H2O [cytosol] + ATP [cytosol] + MOPS [extracellular space] -> ADP [cytosol] + Phosphate [cytosol] + H+ [cytosol] + MOPS [cytosol]. MOPS transport via ABC system, encoded by FNOD_RS01255.
- H+ [extracellular space] + HYXN [extracellular space] <-> H+ [cytosol] + HYXN [cytosol]. Hypoxanthine ion-coupled transport, encoded by FNOD_RS00900.
- H2O [cytosol] + ATP [cytosol] + gly-pro-L [extracellular space] -> ADP [cytosol] + Phosphate [cytosol] + H+ [cytosol] + gly-pro-L [cytosol]. Dipeptide transport via ABC system (gly-pro-L) (EC 3.A.1.5.-), encoded by (FNOD_RS01000 and FNOD_RS06140 and FNOD_RS08155) or (FNOD_RS01010 and FNOD_RS08135) or (FNOD_RS01005 and FNOD_RS08160) or (FNOD_RS08150 and FNOD_RS06120).
- H2O [cytosol] + ATP [cytosol] + D-Ribose [cytosol] -> ADP [cytosol] + Phosphate [cytosol] + H+ [cytosol] + D-Ribose [extracellular space]. D-ribose transport out via ABC system (EC 3.A.1.2.-), encoded by FNOD_RS00285.
- H2O [cytosol] + ATP [cytosol] + Gly-Leu [extracellular space] -> ADP [cytosol] + Phosphate [cytosol] + H+ [cytosol] + Gly-Leu [cytosol]. Gly-Leu ABC transporters (EC 3.A.1.5.-), encoded by (FNOD_RS01000 and FNOD_RS06140 and FNOD_RS08155) or (FNOD_RS01010 and FNOD_RS08135) or (FNOD_RS01005 and FNOD_RS08160) or (FNOD_RS08150 and FNOD_RS06120).
- H2O [cytosol] + ATP [cytosol] + BIOT [extracellular space] -> ADP [cytosol] + Phosphate [cytosol] + H+ [cytosol] + BIOT [cytosol]. Biotin ABC transporter, encoded by FNOD_RS03145.
- O2 [extracellular space] <-> O2 [cytosol]. O2 transport via diffusion, no gene assigned.
- H2O [cytosol] + ATP [cytosol] + Vitamin B12 [extracellular space] -> ADP [cytosol] + Phosphate [cytosol] + H+ [cytosol] + Vitamin B12 [cytosol]. Vitamin ABC transport, encoded by FNOD_RS01325 and FNOD_RS05710 and FNOD_RS01320.
- H2O [cytosol] + ATP [cytosol] + gly-glu-L [extracellular space] -> ADP [cytosol] + Phosphate [cytosol] + H+ [cytosol] + gly-glu-L [cytosol]. Dipeptide transport via ABC system (gly-glu), encoded by (FNOD_RS01000 and FNOD_RS06140 and FNOD_RS08155) or (FNOD_RS01010 and FNOD_RS08135) or (FNOD_RS01005 and FNOD_RS08160) or (FNOD_RS08150 and FNOD_RS06120).
- H2O [cytosol] + ATP [cytosol] + Ala-Gln [extracellular space] -> ADP [cytosol] + Phosphate [cytosol] + H+ [cytosol] + Ala-Gln [cytosol]. oligopeptide-transporting ATPase (EC 3.6.3.23, 3.A.1.5.-), encoded by (FNOD_RS01000 and FNOD_RS06140 and FNOD_RS08155) or (FNOD_RS01010 and FNOD_RS08135) or (FNOD_RS01005 and FNOD_RS08160) or (FNOD_RS08150 and FNOD_RS06120).
- H+ [extracellular space] + Uracil [extracellular space] <-> H+ [cytosol] + Uracil [cytosol]. Uracil permease (EC 2.A.40.-.-), encoded by FNOD_RS05715.
- H2O [cytosol] + ATP [cytosol] + met-L-ala-L [extracellular space] -> ADP [cytosol] + Phosphate [cytosol] + H+ [cytosol] + met-L-ala-L [cytosol]. Dipeptide transport via ABC system (met-ala) (EC 3.A.1.5.-), encoded by (FNOD_RS01000 and FNOD_RS06140 and FNOD_RS08155) or (FNOD_RS01010 and FNOD_RS08135) or (FNOD_RS01005 and FNOD_RS08160) or (FNOD_RS08150 and FNOD_RS06120).
- H2O [cytosol] + ATP [cytosol] + gly-asn-L [extracellular space] -> ADP [cytosol] + Phosphate [cytosol] + H+ [cytosol] + gly-asn-L [cytosol]. Dipeptide transport via ABC system (gly-asn) (EC 3.A.1.5.-), encoded by (FNOD_RS01000 and FNOD_RS06140 and FNOD_RS08155) or (FNOD_RS01010 and FNOD_RS08135) or (FNOD_RS01005 and FNOD_RS08160) or (FNOD_RS08150 and FNOD_RS06120).
- H2O [cytosol] + ATP [cytosol] + Ala-His [extracellular space] -> ADP [cytosol] + Phosphate [cytosol] + H+ [cytosol] + Ala-His [cytosol]. oligopeptide-transporting ATPase (EC 3.6.3.23, 3.A.1.5.-), encoded by (FNOD_RS01000 and FNOD_RS06140 and FNOD_RS08155) or (FNOD_RS01010 and FNOD_RS08135) or (FNOD_RS01005 and FNOD_RS08160) or (FNOD_RS08150 and FNOD_RS06120).
- CO2 [extracellular space] <-> CO2 [cytosol]. CO2 transporter via diffusion, no gene assigned.
- Cl- [extracellular space] -> Cl- [cytosol]. chlorideion transport out via diffusion, no gene assigned.
- NH3 [extracellular space] + K+ [cytosol] -> NH3 [cytosol] + K+ [extracellular space]. ammonium transport out via K+ antiport, no gene assigned.
- Co2+ [extracellular space] -> Co2+ [cytosol]. cobalt transport in/out via permease (no H+), no gene assigned.
- Sulfate [extracellular space] + H+ [extracellular space] -> Sulfate [cytosol] + H+ [cytosol]. sulfate transport in via proton symport (EC 2.A.53.-.-), no gene assigned.
- H2O [cytosol] + ATP [cytosol] + Cu2+ [extracellular space] -> ADP [cytosol] + Phosphate [cytosol] + Cu2+ [cytosol] + H+ [cytosol]. Copper transport via ABC system, encoded by FNOD_RS07050.
- H2O [cytosol] + ATP [cytosol] + Cu2+ [cytosol] -> ADP [cytosol] + Phosphate [cytosol] + Cu2+ [extracellular space] + H+ [cytosol]. Copper-transporting ATPase (EC 3.6.3.-, 3.6.3.4, 3.A.3.-.-), encoded by FNOD_RS07050.

Genes: FNOD_RS07050, FNOD_RS01000, FNOD_RS06140, FNOD_RS08155, FNOD_RS01010, FNOD_RS08135, FNOD_RS01005, FNOD_RS08160, FNOD_RS08150, FNOD_RS06120, FNOD_RS02540, FNOD_RS04560, FNOD_RS01505, FNOD_RS01840, FNOD_RS01835, FNOD_RS01255, FNOD_RS02255, FNOD_RS01325, FNOD_RS05710, FNOD_RS01320, FNOD_RS00285, FNOD_RS01810, FNOD_RS02460, FNOD_RS01815, FNOD_RS03990, FNOD_RS09060, FNOD_RS01150, FNOD_RS01260, FNOD_RS00900, FNOD_RS03145, FNOD_RS05715

Subsystem: Transport